Cholesterol metabolism in Homo sapiens
Subsystem of reconB (resendislab/Modeling_Heterogeneity_Cancer_Metabolism_MICOM), a genome-scale metabolic model of Homo sapiens. It holds 30 reactions and 21 genes.

1. dimethylallyltranstransferase, EC 2.5.1.1
   prenyl diphosphate(3-) + isopentenyl diphosphate(3-) → diphosphate(3-) + geranyl diphosphate(3-)  (cytoplasm)
   Genes: GGPS1 [HGNC:4249]
   Evidence: PMID 17477828, 17477829

2. geranyltranstransferase, EC 2.5.1.10
   isopentenyl diphosphate(3-) + geranyl diphosphate(3-) → diphosphate(3-) + 2-trans,6-trans-farnesyl diphosphate(3-)  (cytoplasm)
   Genes: GGPS1 [HGNC:4249]
   Evidence: PMID 17477828, 17477829

3. Hydroxymethylglutaryl CoA synthase (ir), EC 4.1.3.5
   H2O + acetoacetyl-CoA(4-) + acetyl-CoA(4-) → H+ + coenzyme A(4-) + (3S)-3-hydroxy-3-methylglutaryl-CoA  (cytoplasm)
   Genes: HMGCS1 [HGNC:5007]
   Evidence: PMID 1358203
   Note: NCD New assignment: EC-2.3.3.10 EC-4.1.3.5 (created 1961, deleted 2002). Enzyme Commission Made irreversible to match KEGG data for S. aureus

4. mevalonate kinase (atp), EC 2.7.1.36
   ATP(4-) + (R)-mevalonate → H+ + ADP(3-) + (R)-5-phosphonatomevalonate(3-)  (peroxisome)
   Genes: MVK [HGNC:7530]
   Evidence: PMID 11111079
   Note: peroxisomal version NJ

5. phosphomevalonate kinase, EC 2.7.4.2
   ATP(4-) + (R)-5-phosphonatomevalonate(3-) → ADP(3-) + (R)-5-diphosphomevalonic acid  (peroxisome)
   Genes: PMVK [HGNC:9141]
   Evidence: PMID 11111079
   Note: peroxisomal version - NJ

6. diphosphomevalonate decarboxylase, EC 4.1.1.33
   ATP(4-) + (R)-5-diphosphomevalonic acid → ADP(3-) + CO2 + isopentenyl diphosphate(3-) + phosphate  (peroxisome)
   Genes: MVD [HGNC:7529]
   Evidence: PMID 8188698
   Note: peroxisomal version - NJ

7. C-14 sterol reductase, EC 1.3.1.70
   H+ + 4,4-dimethyl-5alpha-cholesta-8,14,24-trien-3beta-ol + NADPH(4-) → 14-demethyllanosterol + NADP(3-)  (endoplasmic reticulum)
   Genes: TM7SF2 [HGNC:11863]
   Evidence: PMID 16784888
   Note: NCD ER version NJ

8. C-4 sterol methyl oxidase (4,4-dimethylzymosterol)
   3 dioxygen + 3 H+ + 3 NADPH(4-) + 14-demethyllanosterol → 4 H2O + 3 NADP(3-) + 4beta-methylzymosterol-4alpha-carboxylic acid  (endoplasmic reticulum)
   Genes: MSMO1 [HGNC:10545]
   Note: EC 1.-.-.- NCD ER version NJ

9. C-3 sterol dehydrogenase (4-methylzymosterol)
   NADP(3-) + 4beta-methylzymosterol-4alpha-carboxylic acid → H+ + NADPH(4-) + 3-dehydro-4-methylzymosterol + CO2  (endoplasmic reticulum)
   Genes: NSDHL [HGNC:13398]
   Evidence: PMID 10710235, 14506130
   Note: NCD ER version NJ

10. C-4 methyl sterol oxidase
   dioxygen + NADP(3-) + 3-dehydro-4-methylzymosterol → H+ + NADPH(4-) + CO2 + zymosterol intermediate 2  (endoplasmic reticulum)
   Genes: NSDHL [HGNC:13398]
   Note: double check rxn specifics - see lit ref: Marijanovic, Molecular Endocrinology 2003 17:1715-1725 ER version NJ

11. C-3 sterol keto reductase (zymosterol)
   H+ + NADPH(4-) + zymosterol intermediate 2 → NADP(3-) + zymosterol  (endoplasmic reticulum)
   Genes: HSD17B4 [HGNC:5213]
   Evidence: PMID 12829805

12. Lanosterol,NADPH:oxygen oxidoreductase (14-methyl cleaving) Biosynthesis of steroids EC:1.14.13.70
   3 dioxygen + 2 H+ + 3 NADPH(4-) + lanosterol ⇌ 4 H2O + 4,4-dimethyl-5alpha-cholesta-8,14,24-trien-3beta-ol + 3 NADP(3-) + formate  (endoplasmic reticulum)
   Genes: CYP51A1 [HGNC:2649]
   Evidence: PMID 11969204, 7946524

13. lanosterol D24-reductase Biosynthesis of steroids EC:1.3.1.72
   NADP(3-) + 5alpha-cholest-7-en-3beta-ol ⇌ H+ + NADPH(4-) + 5alpha-cholesta-7,24-dien-3beta-ol  (endoplasmic reticulum)
   Genes: DHCR24 [HGNC:2859]
   Evidence: PMID 7946524

14. 24-dehydrocholesterol reductase [Precursor]
   FADH2(2-) + 5alpha-cholesta-7,24-dien-3beta-ol → FAD + 5alpha-cholest-7-en-3beta-ol  (endoplasmic reticulum)
   Genes: CYP7A1 [HGNC:2651] or DHCR24 [HGNC:2859]
   Evidence: PMID 17984220, 19520779, 19520780
   Note: lanosterol -> cholesterol pathway FAD known to be cofactor, other details missing NJ

15. Lathosterol oxidase, EC 1.3.3.2
   dioxygen + H+ + NADPH(4-) + 5alpha-cholest-7-en-3beta-ol → cholesta-5,7-dien-3beta-ol + 2 H2O + NADP(3-)  (endoplasmic reticulum)
   Genes: SC5D [HGNC:10547] or CYP7A1 [HGNC:2651]
   Evidence: PMID 10344195
   Note: lanosterol -> cholesterol pathway NJ

16. 7-dehydrocholesterol reductase, EC 1.3.1.21
   cholesta-5,7-dien-3beta-ol + H+ + NADPH(4-) → NADP(3-) + cholesterol  (endoplasmic reticulum)
   Genes: DHCR7 [HGNC:2860]
   Evidence: PMID 15670717
   Note: lanosterol -> cholesterol pathway see paper refs Moebius et al PNAS 95:1899-1902 - check/re-check lit for more specific details (NADPH known to be cofactor - also NADH?, possibly rev?) NJ

17. delta24-sterol reductase Biosynthesis of steroids EC:1.3.1.72
   H+ + NADPH(4-) + zymosterol ⇌ NADP(3-) + 5alpha-cholest-8-en-3beta-ol  (endoplasmic reticulum)
   Genes: DHCR24 [HGNC:2859]
   Evidence: PMID 12162789, 9291139, 9638657

18. 3-beta-hydroxysteroid-delta(8),delta(7)-isomerase, EC 5.3.3.5
   5alpha-cholest-8-en-3beta-ol → 5alpha-cholest-7-en-3beta-ol  (endoplasmic reticulum)
   Genes: EBP [HGNC:3133]
   Evidence: PMID 10391219
   Note: involved in lanosterol -> cholesterol pathway NJ

19. Lathosterol oxidase, EC 1.3.3.2
   dioxygen + H+ + NADPH(4-) + 5alpha-cholesta-7,24-dien-3beta-ol → 2 H2O + NADP(3-) + 7-dehydrodesmosterol  (endoplasmic reticulum)
   Genes: SC5D [HGNC:10547]
   Evidence: PMID 10344195
   Note: lanosterol -> cholesterol pathway NJ

20. 7-dehydrocholesterol reductase, EC 1.3.1.21
   H+ + NADPH(4-) + 7-dehydrodesmosterol → NADP(3-) + desmosterol  (endoplasmic reticulum)
   Genes: DHCR7 [HGNC:2860]
   Evidence: PMID 9465114
   Note: lanosterol -> cholesterol pathway see paper refs Moebius et al PNAS 95:1899-1902 - check/re-check lit for more specific details (NADPH known to be cofactor - also NADH?, possibly rev?) NJ

21. 24-dehydrocholesterol reductase [Precursor]
   FADH2(2-) + desmosterol → cholesterol + FAD  (endoplasmic reticulum)
   Genes: DHCR24 [HGNC:2859]
   Evidence: PMID 17984220, 19520779, 19520780
   Note: lanosterol -> cholesterol pathway FAD known to be cofactor, other details missing NJ

22. Squalene epoxidase, endoplasmic reticular (NADP), EC 1.14.99.7
   dioxygen + H+ + NADPH(4-) + squalene → H2O + NADP(3-) + (S)-2,3-epoxysqualene  (endoplasmic reticulum)
   Genes: SQLE [HGNC:11279]
   Evidence: PMID 1964954

23. lanosterol synthase, EC 5.4.99.7
   (S)-2,3-epoxysqualene → lanosterol  (endoplasmic reticulum)
   Genes: LSS [HGNC:6708]
   Evidence: PMID 17925399, 17925400, 18830876, 18830877
   Note: NCD ER version - NJ

24. Squalene synthase, EC 2.5.1.21
   H+ + NADPH(4-) + 2 2-trans,6-trans-farnesyl diphosphate(3-) → NADP(3-) + 2 diphosphate(3-) + squalene  (endoplasmic reticulum)
   Genes: FDFT1 [HGNC:3629]
   Evidence: PMID 1318747
   Note: This is a lumped reaction: Rxn 1: 2 frdp -> 2 ppi + presqualene diphosphate Rxn 2: presqualene diphosphate + NADPH -> squalene + NADP NCD ER version - NJ

25. 24-dehydrocholesterol reductase [Precursor]
   zymosterol + FADH2(2-) → FAD + 5alpha-cholest-8-en-3beta-ol  (endoplasmic reticulum)
   Genes: DHCR24 [HGNC:2859]
   Evidence: PMID 17984220, 19520779, 19520780
   Note: lanosterol -> cholesterol pathway FAD known to be cofactor, other details missing NJ

26. 3-beta-hydroxysteroid-delta(8),delta(7)-isomerase, EC 5.3.3.5
   zymosterol → 5alpha-cholesta-7,24-dien-3beta-ol  (endoplasmic reticulum)
   Genes: EBP [HGNC:3133]
   Evidence: PMID 10391219
   Note: involved in lanosterol -> cholesterol pathway NJ

27. C-4 methyl sterol oxidase
   dioxygen + 3-dehydro-4-methylzymosterol + NAD(1-) → H+ + CO2 + NADH(2-) + zymosterol intermediate 2  (endoplasmic reticulum)
   Genes: MSMO1 [HGNC:10545] or NSDHL [HGNC:13398]
   Note: double check rxn specifics - see lit ref: Marijanovic, Molecular Endocrinology 2003 17:1715-1725 ER version NJ

28. C-3 sterol dehydrogenase (4-methylzymosterol), EC 5.3.3.1
   4beta-methylzymosterol-4alpha-carboxylic acid + NAD(1-) → H+ + 3-dehydro-4-methylzymosterol + CO2 + NADH(2-)  (endoplasmic reticulum)
   Genes: NSDHL [HGNC:13398]
   Evidence: PMID 12829805
   Note: NCD ER version NJ

29. Hydroxymethylglutaryl CoA synthase (ir), EC 4.1.3.5
   H2O + acetyl-CoA(4-) + acetoacetyl-CoA(4-) → H+ + coenzyme A(4-) + (3S)-3-hydroxy-3-methylglutaryl-CoA  (mitochondrion)
   Genes: HMGCS2 [HGNC:5008]
   Evidence: PMID 7893153
   Note: NCD New assignment: EC-2.3.3.10 EC-4.1.3.5 (created 1961, deleted 2002). Enzyme Commission mitochondrial enzyme NJ Made irreversible to match KEGG data for S. aureus

30. hydroxymethylglutaryl-CoA lyase, EC 4.1.3.4
   (3S)-3-hydroxy-3-methylglutaryl-CoA → acetyl-CoA(4-) + acetoacetate  (mitochondrion)
   Genes: HMGCLL1 [HGNC:21359] or HMGCL [HGNC:5005]
   Evidence: PMID 11129331

Genes: TM7SF2, NSDHL, HSD17B4, MSMO1, DHCR24, CYP7A1, DHCR7, GGPS1, MVD, EBP, HMGCS1, HMGCS2, HMGCLL1, HMGCL, LSS, SC5D, MVK, PMVK, SQLE, FDFT1, CYP51A1